Fatty acid synthesis in Salmonella enterica subsp enterica serovar Dublin str HWS51
Subsystem of AGORA2 Salmonella enterica subsp enterica serovar Dublin str HWS51, a genome-scale metabolic model of Salmonella enterica subsp enterica serovar Dublin str HWS51, version 2.01. It holds 126 reactions and 8 genes.

- 2-methylpropionyl-ACP,isobutyryl-ACP + H+ + Malonyl-[acyl-carrier protein] -> 4-methyl-3-oxo-pentanoyl-ACP + acyl carrier protein + CO2 in the cytosol. 2-methylpropionyl-ACPmalonyl-[acyl-carrier-protein] C-acyltransferase (decarboxylating) (EC 2.3.1.41), encoded by BWD35_RS10160 and BWD35_RS10180.
- 4-methyl-3-oxo-pentanoyl-ACP + H+ + NADPH <-> 4-methyl-3-hydroxy-pentanoyl-ACP + NADP+ in the cytosol. 4-methyl-3-oxo-pentanoyl-ACPNADP+ oxidoreductase (EC 1.1.1.100), encoded by BWD35_RS10170.
- 3-methylbutanoyl-ACP,isovaleryl-ACP + H+ + Malonyl-[acyl-carrier protein] -> 5-methyl-3-oxo-hexanoyl-ACP + acyl carrier protein + CO2 in the cytosol. 3-methylbutanoyl-ACPmalonyl-[acyl-carrier-protein] C-acyltransferase (decarboxylating) (EC 2.3.1.41), encoded by BWD35_RS10180 and BWD35_RS10160.
- 5-methyl-3-oxo-hexanoyl-ACP + H+ + NADPH <-> 5-methyl-3-hydroxy-hexanoyl-ACP + NADP+ in the cytosol. 5-methyl-3-oxo-hexanoyl-ACPNADP+ oxidoreductase (EC 1.1.1.100), encoded by BWD35_RS10170.
- 5-methyl-3-hydroxy-hexanoyl-ACP -> 5-methyl-trans-hex-2-enoyl-ACP + H2O in the cytosol. 5-methyl-3-hydroxy-hexanoyl-ACP hydro-lyase (EC 4.2.1.59), no gene assigned.
- 5-methyl-trans-hex-2-enoyl-ACP + H+ + NADH -> 5-methyl-hexanoyl-ACP + NAD+ in the cytosol. 5-methyl-trans-hex-2-enoyl-ACPNAD+ oxidoreductase (A-specific) (EC 1.3.1.9), encoded by BWD35_RS12815.
- 5-methyl-hexanoyl-ACP + H+ + Malonyl-[acyl-carrier protein] -> 7-methyl-3-oxo-octanoyl-ACP + acyl carrier protein + CO2 in the cytosol. 5-methyl-hexanoyl-ACPmalonyl-[acyl-carrier-protein] C-acyltransferase (decarboxylating) (EC 2.3.1.41), encoded by BWD35_RS10160 and BWD35_RS10180.
- 7-methyl-3-oxo-octanoyl-ACP + H+ + NADPH <-> 7-methyl-3-hydroxy-octanoyl-ACP + NADP+ in the cytosol. 7-methyl-3-oxo-octanoyl-ACPNADP+ oxidoreductase (EC 1.1.1.100), encoded by BWD35_RS10170.
- 7-methyl-3-hydroxy-octanoyl-ACP -> 7-methyl-trans-oct-2-enoyl-ACP + H2O in the cytosol. 7-methyl-3-hydroxy-octanoyl-ACP hydro-lyase (EC 4.2.1.59), no gene assigned.
- 7-methyl-trans-oct-2-enoyl-ACP + H+ + NADH -> 7-methyl-octanoyl-ACP + NAD+ in the cytosol. 7-methyl-trans-oct-2-enoyl-ACPNAD+ oxidoreductase (A-specific) (EC 1.3.1.9), encoded by BWD35_RS12815.
- 7-methyl-octanoyl-ACP + H+ + Malonyl-[acyl-carrier protein] -> 9-methyl-3-oxo-decanoyl-ACP + acyl carrier protein + CO2 in the cytosol. 7-methyl-octanoyl-ACPmalonyl-[acyl-carrier-protein] C-acyltransferase (decarboxylating) (EC 2.3.1.41), encoded by BWD35_RS10180 and BWD35_RS10160.
- 9-methyl-3-oxo-decanoyl-ACP + H+ + NADPH <-> 9-methyl-3-hydroxy-decanoyl-ACP + NADP+ in the cytosol. 9-methyl-3-oxo-decanoyl-ACPNADP+ oxidoreductase (EC 1.1.1.100), encoded by BWD35_RS10170.
- 9-methyl-3-hydroxy-decanoyl-ACP -> 9-methyl-trans-dec-2-enoyl-ACP + H2O in the cytosol. 9-methyl-3-hydroxy-decanoyl-ACP hydro-lyase (EC 4.2.1.59), no gene assigned.
- 9-methyl-trans-dec-2-enoyl-ACP + H+ + NADH -> 9-methyl-decanoyl-ACP + NAD+ in the cytosol. 9-methyl-trans-dec-2-enoyl-ACPNAD+ oxidoreductase (A-specific) (EC 1.3.1.9), encoded by BWD35_RS12815.
- 9-methyl-decanoyl-ACP + H+ + Malonyl-[acyl-carrier protein] -> 11-methyl-3-oxo-dodecanoyl-ACP + acyl carrier protein + CO2 in the cytosol. 9-methyl-decanoyl-ACPmalonyl-[acyl-carrier-protein] C-acyltransferase (decarboxylating) (EC 2.3.1.41), encoded by BWD35_RS10160 and BWD35_RS10180.
- 11-methyl-3-oxo-dodecanoyl-ACP + H+ + NADPH <-> 11-methyl-3-hydroxy-dodecanoyl-ACP + NADP+ in the cytosol. 11-methyl-3-oxo-dodecanoyl-ACPNADP+ oxidoreductase (EC 1.1.1.100), encoded by BWD35_RS10170.
- 11-methyl-3-hydroxy-dodecanoyl-ACP -> 11-methyl-trans-dodec-2-enoyl-ACP + H2O in the cytosol. 11-methyl-3-hydroxy-dodecanoyl-ACP hydro-lyase (EC 4.2.1.59), no gene assigned.
- 11-methyl-trans-dodec-2-enoyl-ACP + H+ + NADH -> 11-methyl-dodecanoyl-ACP + NAD+ in the cytosol. 11-methyl-trans-dodec-2-enoyl-ACPNAD+ oxidoreductase (A-specific) (EC 1.3.1.9), encoded by BWD35_RS12815.
- 11-methyl-dodecanoyl-ACP + H+ + Malonyl-[acyl-carrier protein] -> 13-methyl-3-oxo-tetra-decanoyl-ACP + acyl carrier protein + CO2 in the cytosol. 11-methyl-dodecanoyl-ACPmalonyl-[acyl-carrier-protein] C-acyltransferase (decarboxylating) (EC 2.3.1.41), encoded by BWD35_RS10160 and BWD35_RS10180.
- 13-methyl-3-oxo-tetra-decanoyl-ACP + H+ + NADPH <-> 13-methyl-3-hydroxy-tetra-decanoyl-ACP + NADP+ in the cytosol. 13-methyl-3-oxo-tetra-decanoyl-ACPNADP+ oxidoreductase (EC 1.1.1.100), encoded by BWD35_RS10170.
- 13-methyl-3-hydroxy-tetra-decanoyl-ACP -> 13-methyl-trans-tetra-dec-2-enoyl-ACP + H2O in the cytosol. 13-methyl-3-hydroxy-tetra-decanoyl-ACP hydro-lyase (EC 4.2.1.59), no gene assigned.
- 13-methyl-trans-tetra-dec-2-enoyl-ACP + H+ + NADH -> 13-methyl-tetra-decanoyl-ACP + NAD+ in the cytosol. 13-methyl-trans-tetra-dec-2-enoyl-ACPNAD+ oxidoreductase (A-specific) (EC 1.3.1.9), encoded by BWD35_RS12815.
- 13-methyl-tetra-decanoyl-ACP + H+ + Malonyl-[acyl-carrier protein] -> 15-methyl-3-oxo-hexa-decanoyl-ACP + acyl carrier protein + CO2 in the cytosol. 13-methyl-tetra-decanoyl-ACPmalonyl-[acyl-carrier-protein] C-acyltransferase (decarboxylating) (EC 2.3.1.41), encoded by BWD35_RS10180 and BWD35_RS10160.
- 15-methyl-3-oxo-hexa-decanoyl-ACP + H+ + NADPH <-> 15-methyl-3-hydroxy-hexa-decanoyl-ACP + NADP+ in the cytosol. 15-methyl-3-oxo-hexa-decanoyl-ACPNADP+ oxidoreductase (EC 1.1.1.100), encoded by BWD35_RS10170.
- 15-methyl-3-hydroxy-hexa-decanoyl-ACP -> 15-methyl-trans-hexa-dec-2-enoyl-ACP + H2O in the cytosol. 15-methyl-3-hydroxy-hexa-decanoyl-ACP hydro-lyase (EC 4.2.1.59), no gene assigned.
- 15-methyl-trans-hexa-dec-2-enoyl-ACP + H+ + NADH -> 15-methyl-hexa-decanoyl-ACP + NAD+ in the cytosol. 15-methyl-trans-hexa-dec-2-enoyl-ACPNAD+ oxidoreductase (A-specific) (EC 1.3.1.9), encoded by BWD35_RS12815.
- 2-methylbutanoyl-ACP,2-methylbutyryl-ACP + H+ + Malonyl-[acyl-carrier protein] -> 4-methyl-3-oxo-hexanoyl-ACP + acyl carrier protein + CO2 in the cytosol. 4-methyl-3-oxo-hexanoyl-ACPmalonyl-[acyl-carrier-protein] C-acyltransferase (decarboxylating) (EC 2.3.1.41), encoded by BWD35_RS10180 and BWD35_RS10160.
- 4-methyl-3-oxo-hexanoyl-ACP + H+ + NADPH <-> 4-methyl-3-hydroxy-hexanoyl-ACP + NADP+ in the cytosol. 4-methyl-3-oxo-hexanoyl-ACPNADP+ oxidoreductase (EC 1.1.1.100), encoded by BWD35_RS10170.
- 4-methyl-3-hydroxy-hexanoyl-ACP -> 4-methyl-trans-hex-2-enoyl-ACP + H2O in the cytosol. 4-methyl-3-hydroxy-hexanoyl-ACP hydro-lyase (EC 4.2.1.59), no gene assigned.
- 4-methyl-trans-hex-2-enoyl-ACP + H+ + NADH -> 4-methyl-hexanoyl-ACP + NAD+ in the cytosol. 4-methyl-trans-hex-2-enoyl-ACPNAD+ oxidoreductase (A-specific) (EC 1.3.1.9), encoded by BWD35_RS12815.
- 4-methyl-hexanoyl-ACP + H+ + Malonyl-[acyl-carrier protein] -> 6-methyl-3-oxo-octanoyl-ACP + acyl carrier protein + CO2 in the cytosol. 4-methyl-hexanoyl-ACPmalonyl-[acyl-carrier-protein] C-acyltransferase (decarboxylating) (EC 2.3.1.41), encoded by BWD35_RS10160 and BWD35_RS10180.
- 6-methyl-3-oxo-octanoyl-ACP + H+ + NADPH <-> 6-methyl-3-hydroxy-octanoyl-ACP + NADP+ in the cytosol. 6-methyl-3-oxo-octanoyl-ACPNADP+ oxidoreductase (EC 1.1.1.100), encoded by BWD35_RS10170.
- 6-methyl-3-hydroxy-octanoyl-ACP -> 6-methyl-trans-oct-2-enoyl-ACP + H2O in the cytosol. 6-methyl-3-hydroxy-octanoyl-ACP hydro-lyase (EC 4.2.1.59), no gene assigned.
- 6-methyl-trans-oct-2-enoyl-ACP + H+ + NADH -> 6-methyl-octanoyl-ACP + NAD+ in the cytosol. 6-methyl-trans-oct-2-enoyl-ACPNAD+ oxidoreductase (A-specific) (EC 1.3.1.9), encoded by BWD35_RS12815.
- 6-methyl-octanoyl-ACP + H+ + Malonyl-[acyl-carrier protein] -> 8-methyl-3-oxo-decanoyl-ACP + acyl carrier protein + CO2 in the cytosol. 6-methyl-octanoyl-ACPmalonyl-[acyl-carrier-protein] C-acyltransferase (decarboxylating) (EC 2.3.1.41), encoded by BWD35_RS10160 and BWD35_RS10180.
- 8-methyl-3-oxo-decanoyl-ACP + H+ + NADPH <-> 8-methyl-3-hydroxy-decanoyl-ACP + NADP+ in the cytosol. 8-methyl-3-oxo-decanoyl-ACPNADP+ oxidoreductase (EC 1.1.1.100), encoded by BWD35_RS10170.
- 8-methyl-3-hydroxy-decanoyl-ACP -> 8-methyl-trans-dec-2-enoyl-ACP + H2O in the cytosol. 8-methyl-3-hydroxy-decanoyl-ACP hydro-lyase (EC 4.2.1.59), no gene assigned.
- 8-methyl-trans-dec-2-enoyl-ACP + H+ + NADH -> 8-methyl-decanoyl-ACP + NAD+ in the cytosol. 8-methyl-trans-dec-2-enoyl-ACPNAD+ oxidoreductase (A-specific) (EC 1.3.1.9), encoded by BWD35_RS12815.
- 8-methyl-decanoyl-ACP + H+ + Malonyl-[acyl-carrier protein] -> 10-methyl-3-oxo-dodecanoyl-ACP + acyl carrier protein + CO2 in the cytosol. 8-methyl-decanoyl-ACPmalonyl-[acyl-carrier-protein] C-acyltransferase (decarboxylating) (EC 2.3.1.41), encoded by BWD35_RS10180 and BWD35_RS10160.
- 10-methyl-3-oxo-dodecanoyl-ACP + H+ + NADPH <-> 10-methyl-3-hydroxy-dodecanoyl-ACP + NADP+ in the cytosol. 10-methyl-3-oxo-dodecanoyl-ACPNADP+ oxidoreductase (EC 1.1.1.100), encoded by BWD35_RS10170.
- 10-methyl-3-hydroxy-dodecanoyl-ACP -> 10-methyl-trans-dodec-2-enoyl-ACP + H2O in the cytosol. 10-methyl-3-hydroxy-dodecanoyl-ACP hydro-lyase (EC 4.2.1.59), no gene assigned.
- 10-methyl-trans-dodec-2-enoyl-ACP + H+ + NADH -> 10-methyl-dodecanoyl-ACP + NAD+ in the cytosol. 10-methyl-trans-dodec-2-enoyl-ACPNAD+ oxidoreductase (A-specific) (EC 1.3.1.9), encoded by BWD35_RS12815.
- 10-methyl-dodecanoyl-ACP + H+ + Malonyl-[acyl-carrier protein] -> 12-methyl-3-oxo-tetra-decanoyl-ACP + acyl carrier protein + CO2 in the cytosol. 10-methyl-dodecanoyl-ACPmalonyl-[acyl-carrier-protein] C-acyltransferase (decarboxylating) (EC 2.3.1.41), encoded by BWD35_RS10180 and BWD35_RS10160.
- 12-methyl-3-oxo-tetra-decanoyl-ACP + H+ + NADPH <-> 12-methyl-3-hydroxy-tetra-decanoyl-ACP + NADP+ in the cytosol. 12-methyl-3-oxo-tetra-decanoyl-ACPNADP+ oxidoreductase (EC 1.1.1.100), encoded by BWD35_RS10170.
- 12-methyl-3-hydroxy-tetra-decanoyl-ACP -> 12-methyl-trans-tetra-dec-2-enoyl-ACP + H2O in the cytosol. 12-methyl-3-hydroxy-tetra-decanoyl-ACP hydro-lyase (EC 4.2.1.59), no gene assigned.
- 12-methyl-trans-tetra-dec-2-enoyl-ACP + H+ + NADH -> 12-methyl-tetra-decanoyl-ACP + NAD+ in the cytosol. 12-methyl-trans-tetra-dec-2-enoyl-ACPNAD+ oxidoreductase (A-specific) (EC 1.3.1.9), encoded by BWD35_RS12815.
- 12-methyl-tetra-decanoyl-ACP + H+ + Malonyl-[acyl-carrier protein] -> 14-methyl-3-oxo-hexa-decanoyl-ACP + acyl carrier protein + CO2 in the cytosol. 12-methyl-tetra-decanoyl-ACPmalonyl-[acyl-carrier-protein] C-acyltransferase (decarboxylating) (EC 2.3.1.41), encoded by BWD35_RS10160 and BWD35_RS10180.
- 14-methyl-3-oxo-hexa-decanoyl-ACP + H+ + NADPH <-> 14-methyl-3-hydroxy-hexa-decanoyl-ACP + NADP+ in the cytosol. 14-methyl-3-oxo-hexa-decanoyl-ACPNADP+ oxidoreductase (EC 1.1.1.100), encoded by BWD35_RS10170.
- 14-methyl-3-hydroxy-hexa-decanoyl-ACP -> 14-methyl-trans-hexa-dec-2-enoyl-ACP + H2O in the cytosol. 14-methyl-3-hydroxy-hexa-decanoyl-ACP hydro-lyase (EC 4.2.1.59), no gene assigned.
- 14-methyl-trans-hexa-dec-2-enoyl-ACP + H+ + NADH -> 14-methyl-hexa-decanoyl-ACP + NAD+ in the cytosol. 14-methyl-trans-hexa-dec-2-enoyl-ACPNAD+ oxidoreductase (A-specific) (EC 1.3.1.9), encoded by BWD35_RS12815.
- 10-methyl-trans-undec-2-enoyl-ACP + H+ + NADH -> 10-methyl-undecanoyl-ACP + NAD+ in the cytosol. 10-methyl-trans-undec-2-enoyl-ACPNAD+ oxidoreductase (A-specific) (EC 1.3.1.9), encoded by BWD35_RS12815.
- 10-methyl-undecanoyl-ACP + H+ + Malonyl-[acyl-carrier protein] -> 12-methyl-3-oxo-tridecanoyl-ACP + acyl carrier protein + CO2 in the cytosol. 10-methyl-undecanoyl-ACPmalonyl-[acyl-carrier-protein] C-acyltransferase (decarboxylating) (EC 2.3.1.41), encoded by BWD35_RS10180 and BWD35_RS10160.
- 12-methyl-3-oxo-tridecanoyl-ACP + H+ + NADPH <-> 12-methyl-3-hydroxy-tridecanoyl-ACP + NADP+ in the cytosol. 12-methyl-3-oxo-tridecanoyl-ACPNADP+ oxidoreductase (EC 1.1.1.100), encoded by BWD35_RS10170.
- 12-methyl-trans-tridec-2-enoyl-ACP + H+ + NADH -> 12-methyl-tridecanoyl-ACP + NAD+ in the cytosol. 12-methyl-trans-tridec-2-enoyl-ACPNAD+ oxidoreductase (A-specific) (EC 1.3.1.9), encoded by BWD35_RS12815.
- 12-methyl-tridecanoyl-ACP + H+ + Malonyl-[acyl-carrier protein] -> 14-methyl-3-oxo-pentadecanoyl-ACP + acyl carrier protein + CO2 in the cytosol. 12-methyl-tridecanoyl-ACPmalonyl-[acyl-carrier-protein] C-acyltransferase (decarboxylating) (EC 2.3.1.41), encoded by BWD35_RS10160 and BWD35_RS10180.
- 14-methyl-3-oxo-pentadecanoyl-ACP + H+ + NADPH <-> 14-methyl-3-hydroxy-pentadecanoyl-ACP + NADP+ in the cytosol. 14-methyl-3-oxo-pentadecanoyl-ACPNADP+ oxidoreductase (EC 1.1.1.100), encoded by BWD35_RS10170.
- 14-methyl-trans-pentadec-2-enoyl-ACP + H+ + NADH -> 14-methyl-pentadecanoyl-ACP + NAD+ in the cytosol. 14-methyl-trans-pentadec-2-enoyl-ACPNAD+ oxidoreductase (A-specific) (EC 1.3.1.9), encoded by BWD35_RS12815.
- 4-methyl-trans-pent-2-enoyl-ACP + H+ + NADH -> 4-methyl-pentanoyl-ACP + NAD+ in the cytosol. 4-methyl-trans-pent-2-enoyl-ACPNAD+ oxidoreductase (A-specific) (EC 1.3.1.9), encoded by BWD35_RS12815.
- 4-methyl-pentanoyl-ACP + H+ + Malonyl-[acyl-carrier protein] -> 6-methyl-3-oxo-heptanoyl-ACP + acyl carrier protein + CO2 in the cytosol. 4-methyl-pentanoyl-ACPmalonyl-[acyl-carrier-protein] C-acyltransferase (decarboxylating) (EC 2.3.1.41), encoded by BWD35_RS10160 and BWD35_RS10180.
- 6-methyl-3-oxo-heptanoyl-ACP + H+ + NADPH <-> 6-methyl-3-hydroxy-heptanoyl-ACP + NADP+ in the cytosol. 6-methyl-3-oxo-heptanoyl-ACPNADP+ oxidoreductase (EC 1.1.1.100), encoded by BWD35_RS10170.
- 6-methyl-trans-hept-2-enoyl-ACP + H+ + NADH -> 6-methyl-heptanoyl-ACP + NAD+ in the cytosol. 6-methyl-trans-hept-2-enoyl-ACPNAD+ oxidoreductase (A-specific) (EC 1.3.1.9), encoded by BWD35_RS12815.
- 6-methyl-heptanoyl-ACP + H+ + Malonyl-[acyl-carrier protein] -> 8-methyl-3-oxo-nonanoyl-ACP + acyl carrier protein + CO2 in the cytosol. 6-methyl-heptanoyl-ACPmalonyl-[acyl-carrier-protein] C-acyltransferase (decarboxylating) (EC 2.3.1.41), encoded by BWD35_RS10160 and BWD35_RS10180.
- 8-methyl-3-oxo-nonanoyl-ACP + H+ + NADPH <-> 8-methyl-3-hydroxy-nonanoyl-ACP + NADP+ in the cytosol. 8-methyl-3-oxo-nonanoyl-ACPNADP+ oxidoreductase (EC 1.1.1.100), encoded by BWD35_RS10170.
- 8-methyl-trans-non-2-enoyl-ACP + H+ + NADH -> 8-methyl-nonanoyl-ACP + NAD+ in the cytosol. 8-methyl-trans-non-2-enoyl-ACPNAD+ oxidoreductase (A-specific) (EC 1.3.1.9), encoded by BWD35_RS12815.
- 8-methyl-nonanoyl-ACP + H+ + Malonyl-[acyl-carrier protein] -> 10-methyl-3-oxo-undecanoyl-ACP + acyl carrier protein + CO2 in the cytosol. 8-methyl-nonanoyl-ACPmalonyl-[acyl-carrier-protein] C-acyltransferase (decarboxylating) (EC 2.3.1.41), encoded by BWD35_RS10160 and BWD35_RS10180.
- 10-methyl-3-oxo-undecanoyl-ACP + H+ + NADPH <-> 10-methyl-3-hydroxy-undecanoyl-ACP + NADP+ in the cytosol. 10-methyl-3-oxo-undecanoyl-ACPNADP+ oxidoreductase (EC 1.1.1.100), encoded by BWD35_RS10170.
- 2-Methylprop-2-enoyl-CoA + H2O -> (S)-3-Hydroxyisobutyryl-CoA in the cytosol. 3-hydroxyacyl-CoA dehydratase (3-hydroxyisobutyryl-CoA) (EC 4.2.1.17), encoded by BWD35_RS23890 or BWD35_RS07295.
- 2-methylcrotonoyl-CoA(4-) + H2O <-> (2S,3S)-3-hydroxy-2-methylbutanoyl-CoA(4-) in the cytosol. 2-Methylprop-2-enoyl-CoA (2-Methylbut-2-enoyl-CoA) (EC 4.2.1.17), encoded by BWD35_RS23890 or BWD35_RS07295.
- (2S,3S)-3-hydroxy-2-methylbutanoyl-CoA(4-) + NAD+ <-> 2-methylacetoacetyl-CoA(4-) + H+ + NADH in the cytosol. 3-hydroxyacyl-CoA dehydrogenase (2-Methylacetoacetyl-CoA) (EC 1.1.1.35), encoded by unknown gene and (BWD35_RS07295 or BWD35_RS23890).
- ATP + CoA + tetradecanoate (n-C14:0) -> AMP + Diphosphate + Tetradecanoyl-CoA (n-C14:0CoA) in the cytosol. Fatty-Acid- Coenzyme A Ligase (Tetradecanoate) (EC 6.2.1.3), encoded by BWD35_RS13450.
- ATP + CoA + Hexadecanoate (n-C16:0) -> AMP + Palmitoyl-CoA (n-C16:0CoA) + Diphosphate in the cytosol. C160 Fatty Acid Activation (EC 6.2.1.3), encoded by BWD35_RS13450.
- ATP + CoA + Hexadecenoate (n-C16:1) <-> AMP + Hexadecenoyl-CoA (n-C16:1CoA) + Diphosphate in the cytosol. Fatty-Acid- Coenzyme A Ligase (Hexadecenoate), encoded by BWD35_RS13450.
- ATP + CoA + octadecanoate (n-C18:0) -> AMP + Diphosphate + Stearoyl-CoA (n-C18:0CoA) in the cytosol. C180 Fatty Acid Activation (EC 6.2.1.3), encoded by BWD35_RS13450.
- ATP + CoA + octadecenoate (n-C18:1) -> AMP + Octadecenoyl-CoA (n-C18:1CoA) + Diphosphate in the cytosol. C181 Fatty Acid Activation (EC 6.2.1.3), encoded by BWD35_RS13450.
- ATP + CoA + Fatty acid (Anteiso-C15:0) <-> fa4coa,Anteiso-C15:0 CoA Anteisopentadecanoyl-CoA + AMP + Diphosphate in the cytosol. fatty-acid--CoA ligase (ANTEISO15) (EC 6.2.1.3), encoded by BWD35_RS13450.
- ATP + CoA + Fatty acid (Anteiso-C17:0) <-> fa12coa,Anteiso-C17:0 CoA Anteisoheptadecanoyl-CoA + AMP + Diphosphate in the cytosol. fatty-acid--CoA ligase (ANTEISO17) (EC 6.2.1.3), encoded by BWD35_RS13450.
- ATP + CoA + Fatty acid (Iso-C14:0) <-> AMP + fa1coa,Iso-C14:0 CoA Isotetradecanoyl-CoA + Diphosphate in the cytosol. fatty-acid--CoA ligase (ISO14) (EC 6.2.1.3), encoded by BWD35_RS13450.
- ATP + CoA + Fatty acid (Iso-C15:0) <-> AMP + fa3coa,Iso-C15:0 CoA Isopentadecanoyl-CoA + Diphosphate in the cytosol. fatty-acid--CoA ligase (ISO15) (EC 6.2.1.3), encoded by BWD35_RS13450.
- ATP + CoA + Fatty acid (iso-C16:0) <-> AMP + fa6coa,Iso-C16:0 CoA Isohexadecanoyl-CoA + Diphosphate in the cytosol. fatty-acid--CoA ligase (ISO16) (EC 6.2.1.3), encoded by BWD35_RS13450.
- ATP + CoA + Fatty acid (Iso-C17:0) <-> AMP + fa11coa, Iso-C17:0 CoA Isoheptadecanoyl-CoA + Diphosphate in the cytosol. fatty-acid--CoA ligase (ISO17) (EC 6.2.1.3), encoded by BWD35_RS13450.
- Acetoacetyl-CoA + H+ + NADH <-> (S)-3-hydroxybutanoyl-CoA(4-) + NAD+ in the cytosol. 3-hydroxyacyl-CoA dehydrogenase (acetoacetyl-CoA) (EC 1.1.1.35), encoded by unknown gene and (BWD35_RS23890 or BWD35_RS07295).
- (S)-3-hydroxybutanoyl-CoA(4-) <-> crotonoyl-CoA(4-) + H2O in the cytosol. 3-hydroxyacyl-CoA dehydratase (3-hydroxybutanoyl-CoA) (EC 4.2.1.17), encoded by BWD35_RS23890 or BWD35_RS07295.
- 3-Oxohexanoyl-CoA + H+ + NADH <-> (S)-3-Hydroxyhexanoyl-CoA + NAD+ in the cytosol. 3-hydroxyacyl-CoA dehydrogenase (3-oxohexanoyl-CoA) (EC 1.1.1.35), encoded by (BWD35_RS07295 or BWD35_RS23890) and unknown gene.
- 3-Oxooctanoyl-CoA + H+ + NADH <-> (S)-3-Hydroxyoctanoyl-CoA + NAD+ in the cytosol. 3-hydroxyacyl-CoA dehydrogenase (3-oxooctanoyl-CoA) (EC 1.1.1.35), encoded by (BWD35_RS07295 or BWD35_RS23890) and unknown gene.
- (S)-3-Hydroxyoctanoyl-CoA <-> H2O + trans-Oct-2-enoyl-CoA in the cytosol. 3-hydroxyacyl-CoA dehydratase (3-hydroxyoctanoyl-CoA) (EC 4.2.1.17), encoded by BWD35_RS23890 or BWD35_RS07295.
- 3-Oxodecanoyl-CoA + H+ + NADH <-> (S)-3-Hydroxydecanoyl-CoA + NAD+ in the cytosol. 3-hydroxyacyl-CoA dehydrogenase (3-oxodecanoyl-CoA) (EC 1.1.1.35), encoded by unknown gene and (BWD35_RS07295 or BWD35_RS23890).
- (S)-3-Hydroxydecanoyl-CoA <-> trans-Dec-2-enoyl-CoA + H2O in the cytosol. 3-hydroxyacyl-CoA dehydratase (3-hydroxydecanoyl-CoA) (EC 4.2.1.17), encoded by BWD35_RS23890 or BWD35_RS07295.
- 3-Oxododecanoyl-CoA + H+ + NADH <-> (S)-3-Hydroxydodecanoyl-CoA + NAD+ in the cytosol. 3-hydroxyacyl-CoA dehydrogenase (3-oxododecanoyl-CoA) (EC 1.1.1.35), encoded by unknown gene and (BWD35_RS23890 or BWD35_RS07295).
- (S)-3-Hydroxydodecanoyl-CoA <-> trans-Dodec-2-enoyl-CoA + H2O in the cytosol. 3-hydroxyacyl-CoA dehydratase (3-hydroxydodecanoyl-CoA) (EC 4.2.1.17), encoded by BWD35_RS07295 or BWD35_RS23890.
- 3-Oxotetradecanoyl-CoA + H+ + NADH <-> (S)-3-Hydroxytetradecanoyl-CoA + NAD+ in the cytosol. 3-hydroxyacyl-CoA dehydrogenase (3-oxotetradecanoyl-CoA) (EC 1.1.1.35), encoded by (BWD35_RS23890 or BWD35_RS07295) and unknown gene.
- (S)-3-Hydroxytetradecanoyl-CoA <-> H2O + trans-Tetradec-2-enoyl-CoA in the cytosol. 3-hydroxyacyl-CoA dehydratase (3-hydroxytetradecanoyl-CoA) (EC 4.2.1.17), encoded by BWD35_RS07295 or BWD35_RS23890.
- 3-oxopalmitoyl-CoA(4-) + H+ + NADH <-> (S)-3-Hydroxyhexadecanoyl-CoA + NAD+ in the cytosol. 3-hydroxyacyl-CoA dehydrogenase (3-oxohexadecanoyl-CoA) (EC 1.1.1.35), encoded by (BWD35_RS23890 or BWD35_RS07295) and unknown gene.
- (S)-3-Hydroxyhexadecanoyl-CoA <-> H2O + trans-Hexadec-2-enoyl-CoA in the cytosol. 3-hydroxyacyl-CoA dehydratase (3-hydroxyhexadecanoyl-CoA) (EC 4.2.1.17), encoded by BWD35_RS23890 or BWD35_RS07295.
- (3S)-3-Hydroxyadipyl-CoA + NAD+ -> H+ + NADH + 3-Oxoadipyl-CoA in the cytosol. 3-hydroxyadipyl-CoA dehydrogenase (NADH) (EC 1.1.1.35), encoded by unknown gene and (BWD35_RS07295 or BWD35_RS23890).
- Acetyl-ACP + H+ + Malonyl-[acyl-carrier protein] -> acyl carrier protein + Acetoacetyl-ACP + CO2 in the cytosol. beta-ketoacyl-ACP synthase (EC 2.3.1.41), encoded by (BWD35_RS10160 and BWD35_RS10180) or BWD35_RS07345.
- Acetoacetyl-ACP + H+ + NADPH <-> (3R)-3-Hydroxyacyl-[acyl-carrier protein] + NADP+ in the cytosol. 3-oxoacyl-[acyl-carrier-protein] reductase (n-C4:0) (EC 1.1.1.100), encoded by BWD35_RS10170.
- (3R)-3-Hydroxyacyl-[acyl-carrier protein] -> But-2-enoyl-[acyl-carrier protein] + H2O in the cytosol. 3-hydroxyacyl-[acyl-carrier-protein] dehydratase (n-C4:0) (EC 4.2.1.59), no gene assigned.
- But-2-enoyl-[acyl-carrier protein] + H+ + NADH -> Butyryl-ACP (n-C4:0ACP) + NAD+ in the cytosol. enoyl-[acyl-carrier-protein] reductase (NADH) (n-C4:0) (EC 1.3.1.9), encoded by BWD35_RS12815.
- Butyryl-ACP (n-C4:0ACP) + H+ + Malonyl-[acyl-carrier protein] -> 3-Oxohexanoyl-[acyl-carrier protein] + acyl carrier protein + CO2 in the cytosol. 3-oxoacyl-[acyl-carrier-protein] synthase (n-C6:0) (EC 2.3.1.41), encoded by (BWD35_RS10180 and BWD35_RS10160) or BWD35_RS07345.
- 3-Oxohexanoyl-[acyl-carrier protein] + H+ + NADPH <-> (R)-3-Hydroxyhexanoyl-[acyl-carrier protein] + NADP+ in the cytosol. 3-oxoacyl-[acyl-carrier-protein] reductase (n-C6:0) (EC 1.1.1.100), encoded by BWD35_RS10170.
- (R)-3-Hydroxyhexanoyl-[acyl-carrier protein] -> H2O + trans-Hex-2-enoyl-[acyl-carrier protein] in the cytosol. 3-hydroxyacyl-[acyl-carrier-protein] dehydratase (n-C6:0) (EC 4.2.1.59), no gene assigned.
- H+ + NADH + trans-Hex-2-enoyl-[acyl-carrier protein] -> Hexanoyl-ACP (n-C6:0ACP) + NAD+ in the cytosol. enoyl-[acyl-carrier-protein] reductase (NADH) (n-C6:0) (EC 1.3.1.9), encoded by BWD35_RS12815.
- H+ + Hexanoyl-ACP (n-C6:0ACP) + Malonyl-[acyl-carrier protein] -> 3-Oxooctanoyl-[acyl-carrier protein] + acyl carrier protein + CO2 in the cytosol. 3-oxoacyl-[acyl-carrier-protein] synthase (n-C8:0) (EC 2.3.1.41), encoded by (BWD35_RS10160 and BWD35_RS10180) or BWD35_RS07345.
- 3-Oxooctanoyl-[acyl-carrier protein] + H+ + NADPH <-> (R)-3-Hydroxyoctanoyl-[acyl-carrier protein] + NADP+ in the cytosol. 3-oxoacyl-[acyl-carrier-protein] reductase (n-C8:0) (EC 1.1.1.100), encoded by BWD35_RS10170.
- (R)-3-Hydroxyoctanoyl-[acyl-carrier protein] -> H2O + trans-Oct-2-enoyl-[acyl-carrier protein] in the cytosol. 3-hydroxyacyl-[acyl-carrier-protein] dehydratase (n-C8:0) (EC 4.2.1.59), no gene assigned.
- H+ + NADH + trans-Oct-2-enoyl-[acyl-carrier protein] -> NAD+ + Octanoyl-ACP (n-C8:0ACP) in the cytosol. enoyl-[acyl-carrier-protein] reductase (NADH) (n-C8:0) (EC 1.3.1.9), encoded by BWD35_RS12815.
- H+ + Malonyl-[acyl-carrier protein] + Octanoyl-ACP (n-C8:0ACP) -> 3-Oxodecanoyl-[acyl-carrier protein] + acyl carrier protein + CO2 in the cytosol. 3-oxoacyl-[acyl-carrier-protein] synthase (n-C10:0) (EC 2.3.1.41), encoded by (BWD35_RS10180 and BWD35_RS10160) or BWD35_RS07345.
- 3-Oxodecanoyl-[acyl-carrier protein] + H+ + NADPH <-> (R)-3-Hydroxydecanoyl-[acyl-carrier protein] + NADP+ in the cytosol. 3-oxoacyl-[acyl-carrier-protein] reductase (n-C10:0) (EC 1.1.1.100), encoded by BWD35_RS10170.
- (R)-3-Hydroxydecanoyl-[acyl-carrier protein] -> H2O + trans-Dec-2-enoyl-[acyl-carrier protein] in the cytosol. 3-hydroxyacyl-[acyl-carrier-protein] dehydratase (n-C10:0) (EC 4.2.1.59), no gene assigned.
- H+ + NADH + trans-Dec-2-enoyl-[acyl-carrier protein] -> Decanoyl-ACP (n-C10:0ACP) + NAD+ in the cytosol. enoyl-[acyl-carrier-protein] reductase (NADH) (n-C10:0) (EC 1.3.1.9), encoded by BWD35_RS12815.
- Decanoyl-ACP (n-C10:0ACP) + H+ + Malonyl-[acyl-carrier protein] -> 3-Oxododecanoyl-[acyl-carrier protein] + acyl carrier protein + CO2 in the cytosol. 3-oxoacyl-[acyl-carrier-protein] synthase (n-C12:0) (EC 2.3.1.41), encoded by (BWD35_RS10180 and BWD35_RS10160) or BWD35_RS07345.
- 3-Oxododecanoyl-[acyl-carrier protein] + H+ + NADPH <-> (R)-3-Hydroxydodecanoyl-[acyl-carrier protein] + NADP+ in the cytosol. 3-oxoacyl-[acyl-carrier-protein] reductase (n-C12:0) (EC 1.1.1.100), encoded by BWD35_RS10170.
- (R)-3-Hydroxydodecanoyl-[acyl-carrier protein] -> H2O + trans-Dodec-2-enoyl-[acyl-carrier protein] in the cytosol. 3-hydroxyacyl-[acyl-carrier-protein] dehydratase (n-C12:0) (EC 4.2.1.59), no gene assigned.
- H+ + NADH + trans-Dodec-2-enoyl-[acyl-carrier protein] -> Dodecanoyl-ACP (n-C12:0ACP) + NAD+ in the cytosol. enoyl-[acyl-carrier-protein] reductase (NADH) (n-C12:0) (EC 1.3.1.9), encoded by BWD35_RS12815.
- Dodecanoyl-ACP (n-C12:0ACP) + H+ + Malonyl-[acyl-carrier protein] -> 3-Oxotetradecanoyl-[acyl-carrier protein] + acyl carrier protein + CO2 in the cytosol. 3-oxoacyl-[acyl-carrier-protein] synthase (n-C14:0) (EC 2.3.1.41), encoded by (BWD35_RS10180 and BWD35_RS10160) or BWD35_RS07345.
- 3-Oxotetradecanoyl-[acyl-carrier protein] + H+ + NADPH <-> (R)-3-Hydroxytetradecanoyl-[acyl-carrier protein] + NADP+ in the cytosol. 3-oxoacyl-[acyl-carrier-protein] reductase (n-C14:0) (EC 1.1.1.100), encoded by BWD35_RS10170.
- (R)-3-Hydroxytetradecanoyl-[acyl-carrier protein] -> H2O + trans-Tetradec-2-enoyl-[acyl-carrier protein] in the cytosol. 3-hydroxyacyl-[acyl-carrier-protein] dehydratase (n-C14:0) (EC 4.2.1.59), no gene assigned.
- H+ + NADH + trans-Tetradec-2-enoyl-[acyl-carrier protein] -> Myristoyl-ACP (n-C14:0ACP) + NAD+ in the cytosol. enoyl-[acyl-carrier-protein] reductase (NADH) (n-C14:0) (EC 1.3.1.9), encoded by BWD35_RS12815.
- H+ + Malonyl-[acyl-carrier protein] + Myristoyl-ACP (n-C14:0ACP) -> 3-Oxohexadecanoyl-[acyl-carrier protein] + acyl carrier protein + CO2 in the cytosol. 3-oxoacyl-[acyl-carrier-protein] synthase (n-C16:0) (EC 2.3.1.41), encoded by (BWD35_RS10180 and BWD35_RS10160) or BWD35_RS07345.
- 3-Oxohexadecanoyl-[acyl-carrier protein] + H+ + NADPH <-> R-3-hydroxypalmitoyl-[acyl-carrier protein] + NADP+ in the cytosol. 3-oxoacyl-[acyl-carrier-protein] reductase (n-C16:0) (EC 1.1.1.100), encoded by BWD35_RS10170.
- R-3-hydroxypalmitoyl-[acyl-carrier protein] -> H2O + trans-Hexadec-2-enoyl-[acyl-carrier protein] in the cytosol. 3-hydroxyacyl-[acyl-carrier-protein] dehydratase (n-C16:0) (EC 4.2.1.59), no gene assigned.
- H+ + NADH + trans-Hexadec-2-enoyl-[acyl-carrier protein] -> NAD+ + Palmitoyl-ACP (n-C16:0ACP) in the cytosol. enoyl-[acyl-carrier-protein] reductase (NADH) (n-C16:0) (EC 1.3.1.9), encoded by BWD35_RS12815.
- H+ + Malonyl-[acyl-carrier protein] + Palmitoyl-ACP (n-C16:0ACP) -> 3-Oxooctadecanoyl-[acyl-carrier protein] + acyl carrier protein + CO2 in the cytosol. 3-oxoacyl-[acyl-carrier-protein] synthase (n-C18:0) (EC 2.3.1.41), encoded by BWD35_RS10180 and BWD35_RS10160.
- 3-Oxooctadecanoyl-[acyl-carrier protein] + H+ + NADPH <-> (R)-3-Hydroxyoctadecanoyl-[acyl-carrier protein] + NADP+ in the cytosol. 3-oxoacyl-[acyl-carrier-protein] reductase (n-C18:0) (EC 1.1.1.100), encoded by BWD35_RS10170.
- (R)-3-Hydroxyoctadecanoyl-[acyl-carrier protein] -> H2O + trans-octadec-2-enoyl-[acyl-carrier protein] in the cytosol. 3-hydroxyacyl-[acyl-carrier-protein] dehydratase (n-C18:0) (EC 4.2.1.59), no gene assigned.
- H+ + NADH + trans-octadec-2-enoyl-[acyl-carrier protein] -> NAD+ + Octadecanoyl-ACP (n-C18:0ACP) in the cytosol. enoyl-[acyl-carrier-protein] reductase (NADH) (n-C18:0) (EC 1.3.1.9), encoded by BWD35_RS12815.